One subsystem of Pseudomonas_aeruginosa_F30658_SEED_model (liaochen1988/Source_code_for_Pseudomonas_Metabolomics_Paper), a genome-scale metabolic model of Pseudomonas aeruginosa: 7 reactions and 13 genes.
The model file names no subsystems; reactions are grouped by the subsystem or pathway that their identifiers have in BiGG, VMH, KEGG or MetaCyc, so a group may be only a fragment of its pathway.

reaction | equation | compartment | EC | gene rule | PMID
L Arabinose aldose ketose isomerase | L-Arabinose <=> L-Ribulose | cytosol_0 | 5.3.1.4 | fig|287.6614.peg.3128 or fig|287.6614.peg.1564 or fig|287.6614.peg.3403 or fig|287.6614.peg.6831 | -
D xylose aldose ketose isomerase | Xylose <=> D-Lyxulose | cytosol_0 | 5.3.1.5 | fig|287.6614.peg.5933 | -
ATP:D-xylulose 5-phosphotransferase | ATP + D-Lyxulose <=> ADP + H+ + D-Xylulose5-phosphate | cytosol_0 | 2.7.1.17 | fig|287.6614.peg.3288 | -
UTP:alpha-D-glucose-1-phosphate uridylyltransferase | UTP + Glucose-1-phosphate <=> PPi + UDP-glucose | cytosol_0 | 2.7.7.9 | fig|287.6614.peg.3704 | -
UDP glucose NAD 6 oxidoreductase | H2O + 2 NAD + UDP-glucose <=> 2 NADH + 3 H+ + UDPglucuronate | cytosol_0 | 1.1.1.22 | fig|287.6614.peg.1556 or fig|287.6614.peg.3705 | -
L-ribulose-5-phosphate 3-epimerase | L-ribulose-5-phosphate <=> L-Xylulose 5-phosphate | cytosol_0 | 5.-.-.-, 5.1.3.1, 5.1.3.22 | fig|287.6614.peg.1993 or fig|287.6614.peg.6798 | -
L xylulose 1 phosphate glycolaldehyde lyase glycerone phosphate forming | L-Xylulose 1-phosphate <=> Glycerone-phosphate + Glycolaldehyde | cytosol_0 | 4.1.2.19 | fig|287.6614.peg.1499 or fig|287.6614.peg.2860 | -

Genes: fig|287.6614.peg.1556, fig|287.6614.peg.3705, fig|287.6614.peg.3288, fig|287.6614.peg.3128, fig|287.6614.peg.1564, fig|287.6614.peg.3403, fig|287.6614.peg.6831, fig|287.6614.peg.5933, fig|287.6614.peg.3704, fig|287.6614.peg.1993, fig|287.6614.peg.6798, fig|287.6614.peg.1499, fig|287.6614.peg.2860

Subsystem: Pentose and glucuronate interconversions